AGORA2 Klebsiella oxytoca 10 5248: Vitamin B2 metabolism
Organism: Klebsiella oxytoca 10 5248
14 reactions and 14 genes.
Reactions are grouped by the subsystem they have in other AGORA2 strains.

reaction | equation | compartment | EC | gene rule | PMID
3,4-Dihydroxy-2-butanone-4-phosphate synthase | D-ribulose 5-phosphate(2-) -> 3,4-dihydroxy-2-butanone 4-phosphate + Formate + H+ | cytoplasm | 4.1.99.12 | 883123.3.1826_6.peg | -
riboflavin synthase | 4-(1-D-Ribitylamino)-5-aminouracil + 3,4-dihydroxy-2-butanone 4-phosphate -> 6,7-Dimethyl-8-(1-D-ribityl)lumazine + 2 H2O + phosphate | cytoplasm | 2.5.1.9 | 883123.3.5296_8.peg | -
riboflavin synthase | 2 6,7-Dimethyl-8-(1-D-ribityl)lumazine -> 4-(1-D-Ribitylamino)-5-aminouracil + Riboflavin | cytoplasm | 2.5.1.9 | 883123.3.3453_10.peg | -
Riboflavin Kinase | ATP + Riboflavin -> ADP + FMN + H+ | cytoplasm | 2.7.1.26 | 883123.3.234_17_19.peg | -
FMN Adenylyltransferase | ATP + FMN + H+ -> FAD + Diphosphate | cytoplasm | 2.7.7.2 | 883123.3.234_17_19.peg | -
FMN reductase | FMN + H+ + NADH -> Reduced FMN + NAD+ | cytoplasm | 1.5.1.29 | HMPREF9692_RS14255 | -
diaminohydroxyphosphoribosylaminopryrimidine deaminase (25drapp) | 2,5-Diamino-6-(ribosylamino)-4-(3H)-pyrimidinone 5-phosphate + H2O + H+ -> 5-Amino-6-(5-phosphoribosylamino)uracil + Ammonium | cytoplasm | 3.5.4.26 | 883123.3.5297_2_5.peg | -
5-amino-6-(5-phosphoribosylamino)uracil reductase | 5-Amino-6-(5-phosphoribosylamino)uracil + H+ + NADPH -> 5-Amino-6-(5-phosphoribitylamino)uracil + NADP+ | cytoplasm | 1.1.1.193 | 883123.3.5297_2_5.peg | -
pyrimidine phosphatase | 5-Amino-6-(5-phosphoribitylamino)uracil + H2O -> 4-(1-D-Ribitylamino)-5-aminouracil + phosphate | cytoplasm | 3.1.3.- | - | -
Ferroxidase | 4 Fe2+ + 4 H+ + O2 -> 4 Fe3+ + 2 H2O | cytoplasm | 1.16.3.1 | HMPREF9692_RS15200 | -
GTP cyclohydrolase II | GTP + 3 H2O -> 2,5-Diamino-6-hydroxy-4-(5-phosphoribosylamino)-pyrimidine + Formate + 2 H+ + Diphosphate | cytoplasm | 3.5.4.25 | 883123.3.4161.peg | -
diaminohydroxyphosphoribosylaminopyrimidine deaminase | 2,5-Diamino-6-hydroxy-4-(5-phosphoribosylamino)-pyrimidine + H2O + H+ -> 5-Amino-6-(5-phosphoribosylamino)uracil + Ammonium | cytoplasm | 3.5.4.26 | HMPREF9692_RS18175 and HMPREF9692_RS18175 | -
GTP diphosphokinase | ATP + GTP -> AMP + Guanosine 3-diphosphate 5-triphosphate + H+ | cytoplasm | 2.7.6.5 | HMPREF9692_RS03075 or HMPREF9692_RS25315 | -
5-Nucleotidase (dTMP) | H2O + NMN -> phosphate + N-Ribosylnicotinamide | cytoplasm | 3.1.3.35, 3.1.3.5, 3.1.3.89 | HMPREF9692_RS23590 or HMPREF9692_RS17580 or HMPREF9692_RS22955 | -

Genes: 883123.3.5297_2_5.peg, 883123.3.1826_6.peg, HMPREF9692_RS18175, HMPREF9692_RS15200, 883123.3.234_17_19.peg, HMPREF9692_RS14255, 883123.3.4161.peg, HMPREF9692_RS03075, HMPREF9692_RS25315, HMPREF9692_RS23590, HMPREF9692_RS17580, HMPREF9692_RS22955, 883123.3.5296_8.peg, 883123.3.3453_10.peg